Pentose and glucuronate interconversions in Lachnospiraceae bacterium UBA3273 (metagenomic species pangenome msp_1979)
Subsystem of Gut microbiome atlas model msp_1979, a genome-scale metabolic model of Lachnospiraceae bacterium UBA3273 (metagenomic species pangenome msp_1979). It holds 19 reactions.
The model file names no subsystems; reactions are grouped by the subsystem or pathway that their identifiers have in BiGG, VMH, KEGG or MetaCyc, so a group may be only a fragment of its pathway.

1. UDPglucose:NAD+ oxidoreductase (rxn00211), EC 1.1.1.22
   H2O + 2 NAD + UDP-glucose -> 2 NADH + 3 H+ + UDPglucuronate  (cytosol)

2. D-xylose:NAD+ 1-oxidoreductase (rxn01041), EC 1.1.1.175, 1.1.1.121
   NAD + Xylose <-> NADH + H+ + D-Xylonolactone  (cytosol)

3. D-xylose:NADP+ 1-oxidoreductase (rxn01042), EC 1.1.1.179
   NADP + Xylose <-> NADPH + H+ + D-Xylonolactone  (cytosol)

4. Xylitol:NADP+ oxidoreductase (rxn01043), EC 1.1.1.21
   NADPH + H+ + Xylose -> NADP + Xylitol  (cytosol)

5. D-Xylose ketol-isomerase (rxn01044), EC 5.3.1.5
   Xylose <-> D-Lyxulose  (cytosol)

6. ATP:D-xylulose 5-phosphotransferase (rxn01199), EC 2.7.1.17
   ATP + D-Lyxulose -> ADP + D-Xylulose5-phosphate  (cytosol)

7. L-ribulose-5-phosphate 4-epimerase (rxn04082), EC 5.1.3.4
   L-ribulose-5-phosphate <-> D-Xylulose5-phosphate  (cytosol)

8. D-Lyxose ketol-isomerase (rxn01386), EC 5.3.1.15
   D-Lyxulose <-> D-Lyxose  (cytosol)

9. ATP:D-ribulose 5-phosphotransferase (rxn01114), EC 2.7.1.16, 2.7.1.47
   ATP + D-Ribulose -> ADP + D-Ribulose5-phosphate  (cytosol)

10. D-Altronate hydro-lyase (rxn01122), EC 4.2.1.7
   D-Altronate -> H2O + 2-keto-3-deoxygluconate  (cytosol)

11. 2-Dehydro-3-deoxy-D-gluconate:NAD+ 5-oxidoreductase (rxn01124), EC 1.1.1.125, 1.1.1.127
   NADH + H+ + 2,5-Diketo-3-deoxy-D-gluconate -> NAD + 2-keto-3-deoxygluconate  (cytosol)

12. L-Arabitol:NAD+ 1-oxidoreductase (rxn01290), EC 1.1.1.21
   NADH + H+ + L-Arabinose -> NAD + L-Lyxitol  (cytosol)

13. L-Arabitol:NADP+ 1-oxidoreductase (rxn01291), EC 1.1.1.21
   NADPH + H+ + L-Arabinose -> NADP + L-Lyxitol  (cytosol)

14. L-Arabinose ketol-isomerase (rxn01292), EC 5.3.1.4
   L-Arabinose <-> L-Ribulose  (cytosol)

15. ATP:L-ribulose 5-phosphotransferase (rxn01763), EC 2.7.1.16
   ATP + L-Ribulose -> ADP + L-ribulose-5-phosphate  (cytosol)

16. ATP:L-rhamnulose 1-phosphotransferase (rxn01390), EC 2.7.1.5
   ATP + L-Lyxulose <-> ADP + L-Xylulose 1-phosphate  (cytosol)

17. D-Galacturonate ketol-isomerase (rxn01457), EC 5.3.1.12
   D-Galacturonate <-> D-Tagaturonate  (cytosol)

18. D-Altronate:NAD+ 3-oxidoreductase (rxn01857), EC 1.1.1.58
   NAD + D-Altronate <-> NADH + H+ + D-Tagaturonate  (cytosol)

19. D-mannonate hydro-lyase (rxn03885), EC 4.2.1.8
   D-Mannonate -> H2O + 2-keto-3-deoxygluconate  (cytosol)